# Sulfur cycle - Oceanicoccus sagamiensis
KEGG pathway osg01320
Organism: Oceanicoccus sagamiensis (Prokaryotes > Bacteria > other Gammaproteobacteria > Oceanicoccus)
The steps and any description are KEGG's general ones. This genome's genes are matched to them by orthology.
Class: Pathway map

Assimilatory sulfate reduction, sulfate => H2S (module M00176, partly present)
(1) Sulfate => Adenylyl sulfate. ATP + Sulfate <=> Diphosphate + Adenylyl sulfate (R00529, EC 2.7.7.4). Catalysed by sulfate adenylyltransferase: BST96_13040.
(2) Adenylyl sulfate => 3'-Phosphoadenylyl sulfate. ATP + Adenylyl sulfate <=> ADP + 3'-Phosphoadenylyl sulfate (R00509, EC 2.7.1.25). Catalysed by adenylylsulfate kinase: BST96_13035.
(3) 3'-Phosphoadenylyl sulfate => Sulfite. Thioredoxin + 3'-Phosphoadenylyl sulfate <=> Thioredoxin disulfide + Sulfite + Adenosine 3',5'-bisphosphate (R02021, EC 1.8.4.8). Catalysed by phosphoadenosine phosphosulfate reductase: BST96_19975.
(4) Sulfite => Hydrogen sulfide. Hydrogen sulfide + 3 NADP+ + 3 H2O <=> Sulfite + 3 NADPH + 3 H+ (R00858, EC 1.8.1.2). Catalysed by sulfite reductase (NADPH) hemoprotein beta-component: BST96_16460.

Further reactions
Hydrogen sulfide => L-Cysteine. O-Acetyl-L-serine + Hydrogen sulfide <=> L-Cysteine + Acetate (R00897, EC 2.5.1.47). Catalysed by cysteine synthase: BST96_08935, BST96_09230.

Modules complete in this genome
Cysteine biosynthesis, serine => cysteine (M00021)
